A KEGG organism pathway
Organism: Blautia producta (Prokaryotes > Bacteria > Clostridia > Blautia)
The steps and any description are KEGG's general ones. This genome's genes are matched to them by orthology.

## Reactions
  Ubiquinone + NADH + H+ => Ubiquinol + NAD+. Ubiquinone + NADH + H+ + 4 H+ <=> Ubiquinol + NAD+ + 4 H+ (R11945, EC 7.1.1.2). Catalysed by NADH-quinone oxidoreductase subunit E: nuoE_1 (PMF13cell1_04124), nuoE_2 (PMF13cell1_04556), nuoE_3 (PMF13cell1_04606); NADH-quinone oxidoreductase subunit F: hndC_1 (PMF13cell1_04555), hndC_2 (PMF13cell1_04607); NADH-quinone oxidoreductase subunit G: hndD_1 (PMF13cell1_04608).

## Other genes on the map
  ppk (PMF13cell1_02975): polyphosphate kinase [K00937; EC 2.7.4.1]
  atpB (PMF13cell1_03582): F-type H+-transporting ATPase subunit a [K02108]
  atpF_2 (PMF13cell1_03584): F-type H+-transporting ATPase subunit b [K02109]
  atpE_3 (PMF13cell1_03583): F-type H+-transporting ATPase subunit c [K02110]
  atpA_2 (PMF13cell1_03586): F-type H+/Na+-transporting ATPase subunit alpha [K02111; EC 7.1.2.2, 7.2.2.1]
  atpD_2 (PMF13cell1_03588): F-type H+/Na+-transporting ATPase subunit beta [K02112; EC 7.1.2.2, 7.2.2.1]
  atpH (PMF13cell1_03585): F-type H+-transporting ATPase subunit delta [K02113]
  atpC_2 (PMF13cell1_03589): F-type H+-transporting ATPase subunit epsilon [K02114]
  atpG (PMF13cell1_03587): F-type H+-transporting ATPase subunit gamma [K02115]
  ntpA (PMF13cell1_01035): V/A-type H+/Na+-transporting ATPase subunit A [K02117; EC 7.1.2.2, 7.2.2.1]
  atpA_1 (PMF13cell1_01172): V/A-type H+/Na+-transporting ATPase subunit A [K02117; EC 7.1.2.2, 7.2.2.1]
  ntpB_1 (PMF13cell1_01034): V/A-type H+/Na+-transporting ATPase subunit B [K02118]
  ntpB_2 (PMF13cell1_01173): V/A-type H+/Na+-transporting ATPase subunit B [K02118]
  ntpC (PMF13cell1_01037): V/A-type H+/Na+-transporting ATPase subunit C [K02119]
  atpC_1 (PMF13cell1_01167): V/A-type H+/Na+-transporting ATPase subunit C [K02119]
  ntpD (PMF13cell1_01033): V/A-type H+/Na+-transporting ATPase subunit D [K02120]
  atpD_1 (PMF13cell1_01174): V/A-type H+/Na+-transporting ATPase subunit D [K02120]
  atpE_1 (PMF13cell1_01038): V/A-type H+/Na+-transporting ATPase subunit E [K02121]
  ntpG (PMF13cell1_01036): V/A-type H+/Na+-transporting ATPase subunit F [K02122]
  atpF_1 (PMF13cell1_01170): V/A-type H+/Na+-transporting ATPase subunit F [K02122]
  PMF13cell1_01168: hypothetical protein [K02123]
  PMF13cell1_01169: hypothetical protein [K02124]

Name of this pathway: Oxidative phosphorylation - Blautia producta
KEGG pathway bpro00190
Class: Metabolism > Energy metabolism

## Modules complete in this genome
  F-type ATPase, prokaryotes and chloroplasts (M00157)
  V/A-type ATPase, prokaryotes (M00159)
